KBase model GCF_000008725.1: Lipopolysaccharide Biosynthesis / Recycling
Organism: Chlamydia trachomatis D/UW-3/CX
10 reactions.
The model file names no subsystems; reactions are grouped by the subsystem or pathway that their identifiers have in BiGG, VMH, KEGG or MetaCyc, so a group may be only a fragment of its pathway.

- ATP + heptosyl-heptosyl-kdo2-lipidA => ADP + 4 H+ + phospho-heptosyl-heptosyl-kdo2-lipidA in the cytosol. LPS heptose kinase I (LPS core synthesis), no gene assigned.
- ADP-L-glycero-D-manno-heptose + phospho-heptosyl-heptosyl-kdo2-lipidA => ADP + heptosyl-phospho-heptosyl-heptosyl-kdo2-lipidA in the cytosol. heptosyltransferase III (LPS core synthesis), no gene assigned.
- ATP + heptosyl-phospho-heptosyl-heptosyl-kdo2-lipidA => ADP + H+ + phospho-heptosyl-phospho-heptosyl-heptosyl-kdo2-lipidA in the cytosol. LPS heptose kinase II (LPS core synthesis), no gene assigned.
- CMP-KDO + phospho-heptosyl-phospho-heptosyl-heptosyl-kdo2-lipidA => CMP + H+ + kdo-phospho-heptosyl-phospho-heptosyl-heptosyl-kdo2-lipidA in the cytosol. 3-deoxy-D-manno-octulosonic acid transferase III (LPS core biosynthesis), no gene assigned.
- 4 H+ + dTDP-rhamnose + kdo-phospho-heptosyl-phospho-heptosyl-heptosyl-kdo2-lipidA => dTDP + inner core oligosaccharide lipid A in the cytosol. rhamnosyltransferase I (LPS core biosynthesis), no gene assigned.
- UDP-glucose + inner core oligosaccharide lipid A => UDP + 4 H+ + glucosyl-inner core oligosaccharide lipid A in the cytosol. glucosyltransferase I (LPS core synthesis), no gene assigned.
- UDP-glucose + glucosyl-inner core oligosaccharide lipid A => UDP + galactosyl-glucosyl-inner core oligosaccharide lipid A in the cytosol. galactosyltransferase I (LPS core synthesis), no gene assigned.
- UDP-glucose + galactosyl-glucosyl-inner core oligosaccharide lipid A => UDP + glucosyl-galactosyl-glucosyl-inner core oligosaccharide lipid A in the cytosol. glucosyltransferase II (LPS core synthesis), no gene assigned.
- UDP-glucose + glucosyl-galactosyl-glucosyl-inner core oligosaccharide lipid A => UDP + glucosyl-glucosyl-galactosyl-glucosyl-inner core oligosaccharide lipid A in the cytosol. glucosyltransferase III (LPS core synthesis), no gene assigned.
- ADP-L-glycero-D-manno-heptose + glucosyl-glucosyl-galactosyl-glucosyl-inner core oligosaccharide lipid A => ADP + core oligosaccharide lipid A in the cytosol. heptosyltransferase IV (LPS core synthesis), no gene assigned.